Pathway: Biosynthesis of secondary metabolites - Capsicum annuum (peppers) (part 1 of 5)
KEGG pathway cann01110
Organism: Capsicum annuum (peppers) (Eukaryotes > Plants > Eudicots > Nightshade family)
Derived from the reference map by orthology, which does not show that the pathway is active here.
Class: Pathway map

[Phytosterol biosynthesis, squalene 2,3-epoxide => campesterol/sitosterol (module M00917, complete in this genome)]
Step 1: (S)-2,3-Epoxysqualene <=> Cycloartenol (R03200, EC 5.4.99.8). Catalysed by cycloartenol synthase: 107867693.
Step 2: Cycloartenol <=> 24-Methylidenecycloartanol. Cycloartenol + S-Adenosyl-L-methionine <=> 24-Methylidenecycloartanol + S-Adenosyl-L-homocysteine (R07481, EC 2.1.1.41). Catalysed by sterol 24-C-methyltransferase: 107839483, 107845155.
Step 3: 24-Methylidenecycloartanol <=> 3beta-Hydroxy-4beta,14alpha-dimethyl-9beta,19-cyclo-5alpha-ergost-24(24(1))-en-4alpha-carboxylate. 24-Methylidenecycloartanol + 6 Ferrocytochrome b5 + 3 Oxygen + 6 H+ <=> 3beta-Hydroxy-4beta,14alpha-dimethyl-9beta,19-cyclo-5alpha-ergost-24(24(1))-en-4alpha-carboxylate + 6 Ferricytochrome b5 + 4 H2O (R12377, EC 1.14.18.10). Catalysed by plant 4,4-dimethylsterol C-4alpha-methyl-monooxygenase: 107866563, 107873120.
Step 4: 3beta-Hydroxy-4beta,14alpha-dimethyl-9beta,19-cyclo-5alpha-ergost-24(24(1))-en-4alpha-carboxylate <=> Cycloeucalenone. 3beta-Hydroxy-4beta,14alpha-dimethyl-9beta,19-cyclo-5alpha-ergost-24(24(1))-en-4alpha-carboxylate + NAD+ <=> Cycloeucalenone + NADH + CO2 + H+ (R12371, EC 1.1.1.418). Catalysed by plant 3beta-hydroxysteroid-4alpha-carboxylate 3-dehydrogenase: 107857986, 107859693, 107863753.
Step 5: Cycloeucalenone <=> Cycloeucalenol. Reaction R12399. No gene is listed for this step.
Step 6: Cycloeucalenol <=> Obtusifoliol (R03775, EC 5.5.1.9). Catalysed by cycloeucalenol cycloisomerase: 107851175.
Step 7: Obtusifoliol <=> 4alpha-Methyl-5alpha-ergosta-8,14,24(28)-trien-3beta-ol. Obtusifoliol + 3 [Reduced NADPH---hemoprotein reductase] + 3 Oxygen <=> 4alpha-Methyl-5alpha-ergosta-8,14,24(28)-trien-3beta-ol + Formate + 3 [Oxidized NADPH---hemoprotein reductase] + 4 H2O (R05731, EC 1.14.14.154). Catalysed by sterol 14alpha-demethylase: 107838742.
Step 8: 4alpha-Methyl-5alpha-ergosta-8,14,24(28)-trien-3beta-ol <=> 4alpha-Methylfecosterol. 4alpha-Methyl-5alpha-ergosta-8,14,24(28)-trien-3beta-ol + NADPH + H+ <=> 4alpha-Methylfecosterol + NADP+ (R07483, EC 1.3.1.70). Catalysed by Delta14-sterol reductase: 107843191.
Step 9: 4alpha-Methylfecosterol <=> 24-Methylenelophenol (R07484, EC 5.3.3.5). Catalysed by cholestenol Delta-isomerase: 107875372.
Step 10: 24-Methylenelophenol <=> 24-Ethylidenelophenol. S-Adenosyl-L-methionine + 24-Methylenelophenol <=> S-Adenosyl-L-homocysteine + 24-Ethylidenelophenol (R05776, EC 2.1.1.143). Catalysed by 24-methylenesterol C-methyltransferase: 107840596, 107847066.
Step 11: 24-Ethylidenelophenol <=> 4alpha-Carboxy-stigmasta-7,24(24(1))-dien-3beta-ol. 24-Ethylidenelophenol + 6 Ferrocytochrome b5 + 3 Oxygen + 6 H+ <=> 4alpha-Carboxy-stigmasta-7,24(24(1))-dien-3beta-ol + 6 Ferricytochrome b5 + 4 H2O (R12379, EC 1.14.18.11). Catalysed by plant 4alpha-monomethylsterol monooxygenase: 107873488, 107875519.
Step 12: 4alpha-Carboxy-stigmasta-7,24(24(1))-dien-3beta-ol <=> Avenastenone. 4alpha-Carboxy-stigmasta-7,24(24(1))-dien-3beta-ol + NAD+ <=> Avenastenone + NADH + CO2 + H+ (R12376, EC 1.1.1.418). Catalysed by plant 3beta-hydroxysteroid-4alpha-carboxylate 3-dehydrogenase: 107857986, 107859693, 107863753.
Step 13: Avenastenone <=> Delta7-Avenasterol. Reaction R12401. No gene is listed for this step.
Step 14: Delta7-Avenasterol <=> 5-Dehydroavenasterol. Delta7-Avenasterol + 2 Ferrocytochrome b5 + Oxygen + 2 H+ <=> 5-Dehydroavenasterol + 2 Ferricytochrome b5 + 2 H2O (R07486, EC 1.14.19.20). Catalysed by Delta7-sterol 5-desaturase: 107860069.
Step 15: 5-Dehydroavenasterol <=> Isofucosterol (R07487, EC 1.3.1.21). Catalysed by 7-dehydrocholesterol reductase: 107845860, 107875679.
Step 16: Isofucosterol <=> beta-Sitosterol. Isofucosterol + NADPH + H+ <=> beta-Sitosterol + NADP+ (R07488, EC 1.3.1.-). Catalysed by Delta24-sterol reductase: 107858473, 107858990, 107873381.
Step 17: From the product of step 9: 24-Methylenelophenol <=> 3beta-Hydroxyergosta-7,24(24(1))-dien-4alpha-carboxylate. 24-Methylenelophenol + 6 Ferrocytochrome b5 + 3 Oxygen + 6 H+ <=> 3beta-Hydroxyergosta-7,24(24(1))-dien-4alpha-carboxylate + 6 Ferricytochrome b5 + 4 H2O (R12378, EC 1.14.18.11). Catalysed by plant 4alpha-monomethylsterol monooxygenase: 107873488, 107875519.
Step 18: 3beta-Hydroxyergosta-7,24(24(1))-dien-4alpha-carboxylate <=> Episterone. 3beta-Hydroxyergosta-7,24(24(1))-dien-4alpha-carboxylate + NAD+ <=> Episterone + NADH + CO2 + H+ (R12375, EC 1.1.1.418). Catalysed by plant 3beta-hydroxysteroid-4alpha-carboxylate 3-dehydrogenase: 107857986, 107859693, 107863753.
Step 19: Episterone <=> Episterol. Reaction R12400. No gene is listed for this step.
Step 20: Episterol <=> 5-Dehydroepisterol. Episterol + 2 Ferrocytochrome b5 + Oxygen + 2 H+ <=> 5-Dehydroepisterol + 2 Ferricytochrome b5 + 2 H2O (R07491, EC 1.14.19.20). Catalysed by Delta7-sterol 5-desaturase: 107860069.
Step 21: 5-Dehydroepisterol <=> 24-Methylenecholesterol (R07492, EC 1.3.1.21). Catalysed by 7-dehydrocholesterol reductase: 107845860, 107875679.
Step 22: 24-Methylenecholesterol <=> Campesterol. 24-Methylenecholesterol + NADPH + H+ <=> Campesterol + NADP+ (R07493, EC 1.3.1.-). Catalysed by Delta24-sterol reductase: 107858473, 107858990, 107873381.

[Jasmonic acid biosynthesis (module M00113, complete in this genome)]
Step 1: (9Z,12Z,15Z)-Octadecatrienoic acid <=> 13(S)-HPOT. (9Z,12Z,15Z)-Octadecatrienoic acid + Oxygen <=> 13(S)-HPOT (R07869, EC 1.13.11.12). Catalysed by lipoxygenase: 107843096, 107847668, 107861665, 107874182, 107874197.
Step 2: 13(S)-HPOT <=> (9Z,15Z)-(13S)-12,13-Epoxyoctadeca-9,11,15-trienoic acid. 13(S)-HPOT <=> (9Z,15Z)-(13S)-12,13-Epoxyoctadeca-9,11,15-trienoic acid + H2O (R07863, EC 4.2.1.92). Catalysed by hydroperoxide dehydratase: 107840370, 107840371, 107845801, 107845830, 107848240, 107867080.
Step 3: (9Z,15Z)-(13S)-12,13-Epoxyoctadeca-9,11,15-trienoic acid <=> (9S,13S,15Z)-12-Oxophyto-10,15-dienoate (R03402, EC 5.3.99.6). Catalysed by allene oxide cyclase: 107854684.
Step 4: (9S,13S,15Z)-12-Oxophyto-10,15-dienoate <=> (9S,13S,15Z)-12-Oxo-10,11-dihydrophyto-15-enoate. (9S,13S,15Z)-12-Oxo-10,11-dihydrophyto-15-enoate + NADP+ <=> (9S,13S,15Z)-12-Oxophyto-10,15-dienoate + NADPH + H+ (R03401, EC 1.3.1.42). Catalysed by 12-oxophytodienoic acid reductase: 107854292, 107877738, 107879400.
Step 5: (9S,13S,15Z)-12-Oxo-10,11-dihydrophyto-15-enoate <=> OPC8-CoA. ATP + (9S,13S,15Z)-12-Oxo-10,11-dihydrophyto-15-enoate + CoA <=> AMP + Diphosphate + OPC8-CoA (R07887, EC 6.2.1.-). Catalysed by OPC-8:0 CoA ligase 1: 107849665, 107850386.
Step 6: OPC8-CoA <=> trans-2-Enoyl-OPC8-CoA. OPC8-CoA + FAD <=> trans-2-Enoyl-OPC8-CoA + FADH2 (R07888, EC 1.3.3.6). Catalysed by acyl-CoA oxidase: 107843433, 107845290, 107845997, 107850447, 107867684.
Step 7: trans-2-Enoyl-OPC8-CoA <=> 3-Oxo-OPC8-CoA. 3-Hydroxy-OPC8-CoA <=> trans-2-Enoyl-OPC8-CoA + H2O (R07889, EC 4.2.1.17). Catalysed by enoyl-CoA hydratase/3-hydroxyacyl-CoA dehydrogenase: 107839143, 107841025, 107850556, 107855140, 107879966. Alternatively: 3-Hydroxy-OPC8-CoA + NAD+ <=> 3-Oxo-OPC8-CoA + NADH + H+ (R07890, EC 1.1.1.211, 1.1.1.35). Catalysed by enoyl-CoA hydratase/3-hydroxyacyl-CoA dehydrogenase: 107839143, 107841025, 107850556, 107855140, 107879966.
Step 8: 3-Oxo-OPC8-CoA <=> OPC6-CoA. OPC6-CoA + Acetyl-CoA <=> CoA + 3-Oxo-OPC8-CoA (R07891, EC 2.3.1.16). Catalysed by acetyl-CoA acyltransferase 1: 107842456, 107863083, 107864515.
Step 9: OPC6-CoA <=> trans-2-Enoyl-OPC6-CoA. OPC6-CoA + FAD <=> trans-2-Enoyl-OPC6-CoA + FADH2 (R07892, EC 1.3.3.6). Catalysed by acyl-CoA oxidase: 107843433, 107845290, 107845997, 107850447, 107867684.
Step 10: trans-2-Enoyl-OPC6-CoA <=> 3-Oxo-OPC6-CoA. 3-Hydroxy-OPC6-CoA <=> trans-2-Enoyl-OPC6-CoA + H2O (R07893, EC 4.2.1.17). Catalysed by enoyl-CoA hydratase/3-hydroxyacyl-CoA dehydrogenase: 107839143, 107841025, 107850556, 107855140, 107879966. Alternatively: 3-Hydroxy-OPC6-CoA + NAD+ <=> 3-Oxo-OPC6-CoA + NADH + H+ (R07894, EC 1.1.1.211, 1.1.1.35). Catalysed by enoyl-CoA hydratase/3-hydroxyacyl-CoA dehydrogenase: 107839143, 107841025, 107850556, 107855140, 107879966.
Step 11: 3-Oxo-OPC6-CoA <=> OPC4-CoA. OPC4-CoA + Acetyl-CoA <=> CoA + 3-Oxo-OPC6-CoA (R07895, EC 2.3.1.16). Catalysed by acetyl-CoA acyltransferase 1: 107842456, 107863083, 107864515.
Step 12: OPC4-CoA <=> trans-2-Enoyl-OPC4-CoA. OPC4-CoA + FAD <=> trans-2-Enoyl-OPC4-CoA + FADH2 (R07896, EC 1.3.3.6). Catalysed by acyl-CoA oxidase: 107843433, 107845290, 107845997, 107850447, 107867684.
Step 13: trans-2-Enoyl-OPC4-CoA <=> 3-Oxo-OPC4-CoA. 3-Hydroxy-OPC4-CoA <=> trans-2-Enoyl-OPC4-CoA + H2O (R07897, EC 4.2.1.17). Catalysed by enoyl-CoA hydratase/3-hydroxyacyl-CoA dehydrogenase: 107839143, 107841025, 107850556, 107855140, 107879966. Alternatively: 3-Hydroxy-OPC4-CoA + NAD+ <=> 3-Oxo-OPC4-CoA + NADH + H+ (R07898, EC 1.1.1.211, 1.1.1.35). Catalysed by enoyl-CoA hydratase/3-hydroxyacyl-CoA dehydrogenase: 107839143, 107841025, 107850556, 107855140, 107879966.
Step 14: 3-Oxo-OPC4-CoA <=> (+)-7-Isojasmonic acid CoA. (+)-7-Isojasmonic acid CoA + Acetyl-CoA <=> CoA + 3-Oxo-OPC4-CoA (R07899, EC 2.3.1.16). Catalysed by acetyl-CoA acyltransferase 1: 107842456, 107863083, 107864515.
Step 15: (+)-7-Isojasmonic acid CoA => (+)-7-Isojasmonic acid. Reaction R07902. No gene is listed for this step.

[Monolignol biosynthesis, phenylalanine/tyrosine => monolignol (module M00039, complete in this genome)]
Step 1: L-Phenylalanine <=> trans-Cinnamate. L-Phenylalanine <=> trans-Cinnamate + Ammonia (R00697, EC 4.3.1.24). Catalysed by phenylalanine ammonia-lyase: 107843092, 107854291, 107863937, 107871487.
Step 2: trans-Cinnamate <=> 4-Coumarate. trans-Cinnamate + [Reduced NADPH---hemoprotein reductase] + Oxygen <=> 4-Coumarate + [Oxidized NADPH---hemoprotein reductase] + H2O (R02253, EC 1.14.14.91). Catalysed by trans-cinnamate 4-monooxygenase: 107875407.
Step 3: New starting compound: L-Tyrosine <=> 4-Coumarate. Reaction R00737. No gene is listed for this step.
Step 4: 4-Coumarate <=> p-Coumaroyl-CoA. ATP + 4-Coumarate + CoA <=> AMP + Diphosphate + p-Coumaroyl-CoA (R01616, EC 6.2.1.12). Catalysed by 4-coumarate--CoA ligase: 107845437, 107847568, 107860466, 107862076, 107862691, 107862932, 107868494, 107869755, 107875995, 107877487.
Step 5: p-Coumaroyl-CoA <=> 4-Hydroxycinnamyl aldehyde. 4-Hydroxycinnamyl aldehyde + CoA + NADP+ <=> p-Coumaroyl-CoA + NADPH + H+ (R01615, EC 1.2.1.44). Catalysed by cinnamoyl-CoA reductase: 107861980, 107861981, 107876017, 107878814.
Step 6: 4-Hydroxycinnamyl aldehyde <=> 4-Coumaryl alcohol. 4-Hydroxycinnamyl aldehyde + NADPH + H+ <=> 4-Coumaryl alcohol + NADP+ (R07437, EC 1.1.1.195). Catalysed by cinnamyl-alcohol dehydrogenase: 107840223, 107851230, 107858423, 107861101, 124891464; cinnamyl-alcohol dehydrogenase: 107853838, 107859012, 107859014, 107859058, 107863085.
Step 7: From the product of step 4: p-Coumaroyl-CoA <=> 4-Coumaroylshikimate. p-Coumaroyl-CoA + Shikimate <=> CoA + 4-Coumaroylshikimate (R02416, EC 2.3.1.133). Catalysed by shikimate O-hydroxycinnamoyltransferase: 107840069, 107840863, 107842304, 107846800, 107846882, 107848097, 107848376, 107848842, 107849861, 107851795, 107853210, 107861362, 107862050, 107865823, 107871738, 107872217, 107873863, 107875625, 107876003, 107877086, 107877492, 107877588, 107879437, 107879899.
Step 8: 4-Coumaroylshikimate <=> 5-O-Caffeoylshikimic acid. 4-Coumaroylshikimate + [Reduced NADPH---hemoprotein reductase] + Oxygen <=> 5-O-Caffeoylshikimic acid + [Oxidized NADPH---hemoprotein reductase] + H2O (R06582, EC 1.14.14.96). Catalysed by 5-O-(4-coumaroyl)-D-quinate 3'-monooxygenase: 107839366, 107844023, 107844024, 107844025.
Step 9: 5-O-Caffeoylshikimic acid <=> Caffeoyl-CoA. 5-O-Caffeoylshikimic acid + CoA <=> Caffeoyl-CoA + Shikimate (R07433, EC 2.3.1.133). Catalysed by shikimate O-hydroxycinnamoyltransferase: 107840069, 107840863, 107842304, 107846800, 107846882, 107848097, 107848376, 107848842, 107849861, 107851795, 107853210, 107861362, 107862050, 107865823, 107871738, 107872217, 107873863, 107875625, 107876003, 107877086, 107877492, 107877588, 107879437, 107879899.
Step 10: Caffeoyl-CoA <=> Feruloyl-CoA. S-Adenosyl-L-methionine + Caffeoyl-CoA <=> S-Adenosyl-L-homocysteine + Feruloyl-CoA (R01942, EC 2.1.1.104). Catalysed by caffeoyl-CoA O-methyltransferase: 107840262, 107853336, 107860278, 107860279, 107868226, 107868228, 107868231, 107869814.
Step 11: Feruloyl-CoA <=> Coniferyl aldehyde. Coniferyl aldehyde + CoA + NADP+ <=> Feruloyl-CoA + NADPH + H+ (R02193, EC 1.2.1.44). Catalysed by cinnamoyl-CoA reductase: 107861980, 107861981, 107876017, 107878814.
Step 12: Coniferyl aldehyde <=> Coniferyl alcohol. Coniferyl alcohol + NADP+ <=> Coniferyl aldehyde + NADPH + H+ (R02593, EC 1.1.1.195). Catalysed by cinnamyl-alcohol dehydrogenase: 107840223, 107851230, 107858423, 107861101, 124891464; cinnamyl-alcohol dehydrogenase: 107853838, 107859012, 107859014, 107859058, 107863085.
Step 13: From the product of step 11: Coniferyl aldehyde <=> 5-Hydroxyconiferaldehyde. Coniferyl aldehyde + NADPH + H+ + Oxygen <=> 5-Hydroxyconiferaldehyde + NADP+ + H2O (R06572, EC 1.14.13.-). Catalysed by ferulate-5-hydroxylase: 107859914.
Step 14: 5-Hydroxyconiferaldehyde <=> Sinapoyl aldehyde. 5-Hydroxyconiferaldehyde + S-Adenosyl-L-methionine <=> Sinapoyl aldehyde + S-Adenosyl-L-homocysteine (R06576, EC 2.1.1.68). Catalysed by caffeic acid 3-O-methyltransferase / acetylserotonin O-methyltransferase / flavone 3'-O-methyltransferase: 107845577, 107862991, 107873006, 107874581, 107874582, 107875336, 124893919.
Step 15: Sinapoyl aldehyde <=> Sinapyl alcohol. Sinapyl alcohol + NADP+ <=> Sinapoyl aldehyde + NADPH + H+ (R03918, EC 1.1.1.195). Catalysed by cinnamyl-alcohol dehydrogenase: 107840223, 107851230, 107858423, 107861101, 124891464; cinnamyl-alcohol dehydrogenase: 107853838, 107859012, 107859014, 107859058, 107863085.

[Tocopherol/tocotorienol biosynthesis, homogentisate + phytyl/geranylgeranyl-PP => tocopherol/tocotorienol (module M00112, complete in this genome)]
Step 1: Phytyl diphosphate + Homogentisate <=> 2-Methyl-6-phytylquinol. Phytyl diphosphate + Homogentisate <=> 2-Methyl-6-phytylquinol + Diphosphate + CO2 (R07500, EC 2.5.1.115). Catalysed by homogentisate phytyltransferase / homogentisate geranylgeranyltransferase: 107850218.
Step 2: 2-Methyl-6-phytylquinol <=> 2,3-Dimethyl-5-phytylquinol. 2-Methyl-6-phytylquinol + S-Adenosyl-L-methionine <=> 2,3-Dimethyl-5-phytylquinol + S-Adenosyl-L-homocysteine (R07501, EC 2.1.1.295). Catalysed by MPBQ/MSBQ methyltransferase: 107863813, 107868474.
Step 3: 2,3-Dimethyl-5-phytylquinol <=> gamma-Tocopherol (R07502, EC 5.5.1.24). Catalysed by tocopherol cyclase: 107839135.
Step 4: gamma-Tocopherol <=> alpha-Tocopherol. S-Adenosyl-L-methionine + gamma-Tocopherol <=> S-Adenosyl-L-homocysteine + alpha-Tocopherol (R07236, EC 2.1.1.95). Catalysed by tocopherol O-methyltransferase: 107870898.
Step 5: From the product of step 1: 2-Methyl-6-phytylquinol <=> delta-Tocopherol (R07503, EC 5.5.1.24). Catalysed by tocopherol cyclase: 107839135.
Step 6: delta-Tocopherol <=> beta-Tocopherol. delta-Tocopherol + S-Adenosyl-L-methionine <=> beta-Tocopherol + S-Adenosyl-L-homocysteine (R07504, EC 2.1.1.95). Catalysed by tocopherol O-methyltransferase: 107870898.
Step 7: From the substrate of step 1: Geranylgeranyl diphosphate + Homogentisate <=> 6-Geranylgeranyl-2-methylbenzene-1,4-diol. Geranylgeranyl diphosphate + Homogentisate <=> Diphosphate + 6-Geranylgeranyl-2-methylbenzene-1,4-diol + CO2 (R10708, EC 2.5.1.116). Catalysed by homogentisate phytyltransferase / homogentisate geranylgeranyltransferase: 107850218.
Step 8: 6-Geranylgeranyl-2-methylbenzene-1,4-diol <=> 6-Geranylgeranyl-2,3-dimethylbenzene-1,4-diol. S-Adenosyl-L-methionine + 6-Geranylgeranyl-2-methylbenzene-1,4-diol <=> S-Adenosyl-L-homocysteine + 6-Geranylgeranyl-2,3-dimethylbenzene-1,4-diol (R10710, EC 2.1.1.295). Catalysed by MPBQ/MSBQ methyltransferase: 107863813, 107868474.
Step 9: 6-Geranylgeranyl-2,3-dimethylbenzene-1,4-diol <=> gamma-Tocotrienol. gamma-Tocotrienol <=> 6-Geranylgeranyl-2,3-dimethylbenzene-1,4-diol (R10624, EC 5.5.1.24). Catalysed by tocopherol cyclase: 107839135.
Step 10: gamma-Tocotrienol <=> alpha-Tocotrienol. S-Adenosyl-L-methionine + gamma-Tocotrienol <=> S-Adenosyl-L-homocysteine + alpha-Tocotrienol (R10491, EC 2.1.1.95). Catalysed by tocopherol O-methyltransferase: 107870898.
Step 11: From the product of step 7: 6-Geranylgeranyl-2-methylbenzene-1,4-diol <=> delta-Tocotrienol. delta-Tocotrienol <=> 6-Geranylgeranyl-2-methylbenzene-1,4-diol (R10623, EC 5.5.1.24). Catalysed by tocopherol cyclase: 107839135.
Step 12: delta-Tocotrienol <=> beta-Tocotrienol. S-Adenosyl-L-methionine + delta-Tocotrienol <=> S-Adenosyl-L-homocysteine + beta-Tocotrienol (R10492, EC 2.1.1.95). Catalysed by tocopherol O-methyltransferase: 107870898.

[Lycopene biosynthesis, geranylgeranyl-PP => lycopene (module M00097, complete in this genome)]
Step 1: Geranylgeranyl diphosphate <=> Prephytoene diphosphate. 2 Geranylgeranyl diphosphate <=> Diphosphate + Prephytoene diphosphate (R02065, EC 2.5.1.32). Catalysed by 15-cis-phytoene synthase: 107859651, 107868281, 107873803.
Step 2: Prephytoene diphosphate <=> 15-cis-Phytoene. Prephytoene diphosphate <=> Diphosphate + 15-cis-Phytoene (R04218, EC 2.5.1.32). Catalysed by 15-cis-phytoene synthase: 107859651, 107868281, 107873803.
Step 3: 15-cis-Phytoene <=> 15,9'-dicis-Phytofluene. 15-cis-Phytoene + Plastoquinone <=> 15,9'-dicis-Phytofluene + Plastoquinol (R09653, EC 1.3.5.5). Catalysed by 15-cis-phytoene desaturase: 107861625.
Step 4: 15,9'-dicis-Phytofluene <=> 9,15,9'-tricis-zeta-Carotene. 15,9'-dicis-Phytofluene + Plastoquinone <=> 9,15,9'-tricis-zeta-Carotene + Plastoquinol (R09654, EC 1.3.5.5). Catalysed by 15-cis-phytoene desaturase: 107861625.
Step 5: 9,15,9'-tricis-zeta-Carotene <=> 9,9'-dicis-zeta-Carotene (R09655, EC 5.2.1.12). Catalysed by zeta-carotene isomerase: 107850257.
Step 6: 9,9'-dicis-zeta-Carotene <=> 7,9,9'-tricis-Neurosporene. 9,9'-dicis-zeta-Carotene + Quinone <=> 7,9,9'-tricis-Neurosporene + Hydroquinone (R09656, EC 1.3.5.6). Catalysed by zeta-carotene desaturase: 107839468, 107839472.
Step 7: 7,9,9'-tricis-Neurosporene <=> 7,9,7',9'-tetracis-Lycopene. 7,9,9'-tricis-Neurosporene + Quinone <=> 7,9,7',9'-tetracis-Lycopene + Hydroquinone (R09658, EC 1.3.5.6). Catalysed by zeta-carotene desaturase: 107839468, 107839472.
Step 8: 7,9,7',9'-tetracis-Lycopene <=> Lycopene (R07512, EC 5.2.1.13). Catalysed by prolycopene isomerase: 107854534.
Step 9: From the product of step 2: 15-cis-Phytoene <=> all-trans-Phytofluene. Reaction R09692. No gene is listed for this step.
Step 10: all-trans-Phytofluene <=> all-trans-zeta-Carotene. all-trans-Phytofluene + Acceptor <=> all-trans-zeta-Carotene + Reduced acceptor (R04787, EC 1.3.5.5). Catalysed by 15-cis-phytoene desaturase: 107861625.
Step 11: all-trans-zeta-Carotene <=> all-trans-Neurosporene. all-trans-zeta-Carotene + Reduced acceptor + Oxygen <=> all-trans-Neurosporene + 2 H2O + Acceptor (R04798, EC 1.3.5.6). Catalysed by zeta-carotene desaturase: 107839468, 107839472.
Step 12: all-trans-Neurosporene <=> Lycopene. all-trans-Neurosporene + Reduced acceptor + Oxygen <=> Lycopene + Acceptor + 2 H2O (R04800, EC 1.3.5.6). Catalysed by zeta-carotene desaturase: 107839468, 107839472.

[Photorespiration (module M00532, complete in this genome)]
Step 1: D-Ribulose 1,5-bisphosphate <=> 2-Phosphoglycolate + 3-Phospho-D-glycerate. D-Ribulose 1,5-bisphosphate + Oxygen <=> 3-Phospho-D-glycerate + 2-Phosphoglycolate (R03140, EC 4.1.1.39). Catalysed by ribulose-bisphosphate carboxylase large chain: 124892137, rbcL (13540226), orf484 (19989157); ribulose-bisphosphate carboxylase small chain: 107858580, 107860048, 107861339, 107868132, 124894887.
Step 2: 2-Phosphoglycolate <=> Glycolate. 2-Phosphoglycolate + H2O <=> Glycolate + Orthophosphate (R01334, EC 3.1.3.18). Catalysed by phosphoglycolate phosphatase: 107851286, 107854867.
Step 3: Glycolate + Oxygen <=> Glyoxylate + Hydrogen peroxide (R00475, EC 1.1.3.15). Catalysed by (S)-2-hydroxy-acid oxidase: 107838817, 107845595, 107852026, 107861682, 107861683.
Step 4: Hydrogen peroxide <=> Oxygen. 2 Hydrogen peroxide <=> Oxygen + 2 H2O (R00009, EC 1.11.1.6). Catalysed by catalase: 107850312, 107859787, 107866793.
Step 5: From the product of step 3: Glyoxylate + L-Glutamate <=> 2-Oxoglutarate + Glycine. Glycine + 2-Oxoglutarate <=> Glyoxylate + L-Glutamate (R00372, EC 2.6.1.4, 2.6.1.44). Catalysed by alanine-glyoxylate transaminase / (R)-3-amino-2-methylpropionate-pyruvate transaminase: 107845948, 107855164; alanine-glyoxylate transaminase / serine-glyoxylate transaminase / serine-pyruvate transaminase: 107850292; glutamate--glyoxylate aminotransferase: 107838723, 107847729.
  Alternative to step 5: Glyoxylate => Glycine. L-Alanine + Glyoxylate <=> Pyruvate + Glycine (R00369, EC 2.6.1.44). Catalysed by alanine-glyoxylate transaminase / (R)-3-amino-2-methylpropionate-pyruvate transaminase: 107845948, 107855164; alanine-glyoxylate transaminase / serine-glyoxylate transaminase / serine-pyruvate transaminase: 107850292; glutamate--glyoxylate aminotransferase: 107838723, 107847729.
Step 6: Glycine <=> L-Serine. 5,10-Methylenetetrahydrofolate + Glycine + H2O <=> Tetrahydrofolate + L-Serine (R00945, EC 2.1.2.1). Catalysed by glycine hydroxymethyltransferase: 107838932, 107839921, 107850203, 107860120, 107867328, 107871288.
Step 7: L-Serine + Glyoxylate <=> Hydroxypyruvate + Glycine (R00588, EC 2.6.1.45). Catalysed by alanine-glyoxylate transaminase / serine-glyoxylate transaminase / serine-pyruvate transaminase: 107850292.
Step 8: Hydroxypyruvate <=> D-Glycerate. D-Glycerate + NAD+ <=> Hydroxypyruvate + NADH + H+ (R01388, EC 1.1.1.29, 1.1.1.81). Catalysed by glycerate dehydrogenase: 107840578; glyoxylate/hydroxypyruvate reductase: 107866355, 107872456, 107872466, 107872474, 107872488. Alternatively: D-Glycerate + NADP+ <=> Hydroxypyruvate + NADPH + H+ (R01392, EC 1.1.1.79, 1.1.1.81). Catalysed by glyoxylate/hydroxypyruvate reductase: 107866355, 107872456, 107872466, 107872474, 107872488; glyoxylate/succinic semialdehyde reductase: 107841810, 107861722, 124885406.
Step 9: D-Glycerate <=> 3-Phospho-D-glycerate. ATP + D-Glycerate <=> ADP + 3-Phospho-D-glycerate (R01514, EC 2.7.1.31). Catalysed by D-glycerate 3-kinase: 107861848.
Step 10: From the product of step 7: Glycine <=> Ammonia. Glycine + Tetrahydrofolate + NAD+ <=> 5,10-Methylenetetrahydrofolate + Ammonia + CO2 + NADH + H+ (R01221, EC 1.4.1.27). Catalysed by glycine cleavage system P protein (glycine dehydrogenase): 107838890, 107850433, 124885370, 124890904, 124890914, 124890915, 124890923; dihydrolipoyl dehydrogenase: 107839682, 107850225, 107871206, 107871223; glycine cleavage system T protein (aminomethyltransferase): 107859603; glycine cleavage system H protein: 107854965, 107858921, 107872895.

[Valine/isoleucine biosynthesis, pyruvate => valine / 2-oxobutanoate => isoleucine (module M00019, complete in this genome)]
Step 1: Pyruvate <=> (S)-2-Acetolactate. (S)-2-Acetolactate + CO2 <=> 2 Pyruvate (R00226, EC 2.2.1.6). Catalysed by acetolactate synthase I/II/III large subunit: 107853330, 107873020; acetolactate synthase I/III small subunit: 107850416, 107863691.
Step 2: (S)-2-Acetolactate <=> 3-Hydroxy-3-methyl-2-oxobutanoic acid (R05071, EC 1.1.1.86). Catalysed by ketol-acid reductoisomerase: 107856177.
Step 3: 3-Hydroxy-3-methyl-2-oxobutanoic acid <=> (R)-2,3-Dihydroxy-3-methylbutanoate. (R)-2,3-Dihydroxy-3-methylbutanoate + NADP+ <=> 3-Hydroxy-3-methyl-2-oxobutanoic acid + NADPH + H+ (R04440, EC 1.1.1.86). Catalysed by ketol-acid reductoisomerase: 107856177.
  Alternative to steps 2-3: (S)-2-Acetolactate => (R)-2,3-Dihydroxy-3-methylbutanoate. (R)-2,3-Dihydroxy-3-methylbutanoate + NADP+ <=> (S)-2-Acetolactate + NADPH + H+ (R04439, EC 1.1.1.86). Catalysed by ketol-acid reductoisomerase: 107856177.
Step 4: (R)-2,3-Dihydroxy-3-methylbutanoate <=> 3-Methyl-2-oxobutanoic acid. (R)-2,3-Dihydroxy-3-methylbutanoate <=> 3-Methyl-2-oxobutanoic acid + H2O (R04441, EC 4.2.1.9). Catalysed by dihydroxy-acid dehydratase: 107850527, 107871259.
Step 5: 3-Methyl-2-oxobutanoic acid <=> L-Valine. L-Valine + 2-Oxoglutarate <=> 3-Methyl-2-oxobutanoic acid + L-Glutamate (R01214, EC 2.6.1.42). Catalysed by branched-chain amino acid aminotransferase: 107851037, 107860159, 107867296.
Step 6: New starting compound: 2-Oxobutanoate <=> (S)-2-Aceto-2-hydroxybutanoate. Pyruvate + 2-Oxobutanoate <=> (S)-2-Aceto-2-hydroxybutanoate + CO2 (R08648, EC 2.2.1.6). Catalysed by acetolactate synthase I/II/III large subunit: 107853330, 107873020; acetolactate synthase I/III small subunit: 107850416, 107863691.
Step 7: (S)-2-Aceto-2-hydroxybutanoate <=> (R)-3-Hydroxy-3-methyl-2-oxopentanoate (R05069, EC 1.1.1.86). Catalysed by ketol-acid reductoisomerase: 107856177.
Step 8: (R)-3-Hydroxy-3-methyl-2-oxopentanoate <=> (R)-2,3-Dihydroxy-3-methylpentanoate. (R)-2,3-Dihydroxy-3-methylpentanoate + NADP+ <=> (R)-3-Hydroxy-3-methyl-2-oxopentanoate + NADPH + H+ (R05068, EC 1.1.1.86). Catalysed by ketol-acid reductoisomerase: 107856177.
Step 9: (R)-2,3-Dihydroxy-3-methylpentanoate <=> (S)-3-Methyl-2-oxopentanoic acid. (R)-2,3-Dihydroxy-3-methylpentanoate <=> (S)-3-Methyl-2-oxopentanoic acid + H2O (R05070, EC 4.2.1.9). Catalysed by dihydroxy-acid dehydratase: 107850527, 107871259.
Step 10: (S)-3-Methyl-2-oxopentanoic acid <=> L-Isoleucine. L-Isoleucine + 2-Oxoglutarate <=> (S)-3-Methyl-2-oxopentanoic acid + L-Glutamate (R02199, EC 2.6.1.42). Catalysed by branched-chain amino acid aminotransferase: 107851037, 107860159, 107867296.

[Histidine biosynthesis, PRPP => histidine (module M00026, complete in this genome)]
Step 1: 5-Phospho-alpha-D-ribose 1-diphosphate <=> 1-(5-Phospho-D-ribosyl)-ATP. 1-(5-Phospho-D-ribosyl)-ATP + Diphosphate <=> ATP + 5-Phospho-alpha-D-ribose 1-diphosphate (R01071, EC 2.4.2.17). Catalysed by ATP phosphoribosyltransferase: 107839893.
Step 2: 1-(5-Phospho-D-ribosyl)-ATP <=> Phosphoribosyl-AMP. 1-(5-Phospho-D-ribosyl)-ATP + H2O <=> Phosphoribosyl-AMP + Diphosphate (R04035, EC 3.6.1.31). Catalysed by phosphoribosyl-AMP cyclohydrolase / phosphoribosyl-ATP pyrophosphohydrolase: 107851677.
Step 3: Phosphoribosyl-AMP <=> 5-(5-Phospho-D-ribosylaminoformimino)-1-(5-phosphoribosyl)-imidazole-4-carboxamide. Phosphoribosyl-AMP + H2O <=> 5-(5-Phospho-D-ribosylaminoformimino)-1-(5-phosphoribosyl)-imidazole-4-carboxamide (R04037, EC 3.5.4.19). Catalysed by phosphoribosyl-AMP cyclohydrolase / phosphoribosyl-ATP pyrophosphohydrolase: 107851677.
Step 4: 5-(5-Phospho-D-ribosylaminoformimino)-1-(5-phosphoribosyl)-imidazole-4-carboxamide <=> N-(5'-Phospho-D-1'-ribulosylformimino)-5-amino-1-(5''-phospho-D-ribosyl)-4-imidazolecarboxamide (R04640, EC 5.3.1.16). Catalysed by phosphoribosylformimino-5-aminoimidazole carboxamide ribotide isomerase: 107871485.
Step 5: N-(5'-Phospho-D-1'-ribulosylformimino)-5-amino-1-(5''-phospho-D-ribosyl)-4-imidazolecarboxamide <=> D-erythro-1-(Imidazol-4-yl)glycerol 3-phosphate. N-(5'-Phospho-D-1'-ribulosylformimino)-5-amino-1-(5''-phospho-D-ribosyl)-4-imidazolecarboxamide + L-Glutamine <=> D-erythro-1-(Imidazol-4-yl)glycerol 3-phosphate + 1-(5'-Phosphoribosyl)-5-amino-4-imidazolecarboxamide + L-Glutamate (R04558, EC 4.3.2.10). Catalysed by imidazole glycerol-phosphate synthase: 107878743.
Step 6: D-erythro-1-(Imidazol-4-yl)glycerol 3-phosphate <=> 3-(Imidazol-4-yl)-2-oxopropyl phosphate. D-erythro-1-(Imidazol-4-yl)glycerol 3-phosphate <=> 3-(Imidazol-4-yl)-2-oxopropyl phosphate + H2O (R03457, EC 4.2.1.19). Catalysed by imidazoleglycerol-phosphate dehydratase: 107864100.
Step 7: 3-(Imidazol-4-yl)-2-oxopropyl phosphate <=> L-Histidinol phosphate. L-Histidinol phosphate + 2-Oxoglutarate <=> 3-(Imidazol-4-yl)-2-oxopropyl phosphate + L-Glutamate (R03243, EC 2.6.1.9). Catalysed by histidinol-phosphate aminotransferase: 107853897.
Step 8: L-Histidinol phosphate <=> L-Histidinol. L-Histidinol phosphate + H2O <=> L-Histidinol + Orthophosphate (R03013, EC 3.1.3.15). Catalysed by inositol-phosphate phosphatase / L-galactose 1-phosphate phosphatase / histidinol-phosphatase: 107840437.
Step 9: L-Histidinol <=> L-Histidinal. L-Histidinol + NAD+ <=> L-Histidinal + NADH + H+ (R03012, EC 1.1.1.23). Catalysed by histidinol dehydrogenase: 107859210.
Step 10: L-Histidinal <=> L-Histidine. L-Histidinal + H2O + NAD+ <=> L-Histidine + NADH + H+ (R01163, EC 1.1.1.23). Catalysed by histidinol dehydrogenase: 107859210.

[Heme biosynthesis, plants and bacteria, glutamate => heme (module M00121, complete in this genome)]
Step 1: L-Glutamate <=> L-Glutamyl-tRNA(Glu). tRNA(Glu) + L-Glutamate + ATP <=> L-Glutamyl-tRNA(Glu) + Diphosphate + AMP (R05578, EC 6.1.1.17). Catalysed by glutamyl-tRNA synthetase: 107839766, 107840658.
Step 2: L-Glutamyl-tRNA(Glu) <=> (S)-4-Amino-5-oxopentanoate. L-Glutamyl-tRNA(Glu) + NADPH + H+ <=> (S)-4-Amino-5-oxopentanoate + tRNA(Glu) + NADP+ (R04109, EC 1.2.1.70). Catalysed by glutamyl-tRNA reductase: 107840125, 107867325, 107873966.
Step 3: (S)-4-Amino-5-oxopentanoate <=> 5-Aminolevulinate. 5-Aminolevulinate <=> (S)-4-Amino-5-oxopentanoate (R02272, EC 5.4.3.8). Catalysed by glutamate-1-semialdehyde 2,1-aminomutase: 107863035.
Step 4: 5-Aminolevulinate <=> Porphobilinogen. 2 5-Aminolevulinate <=> Porphobilinogen + 2 H2O (R00036, EC 4.2.1.24). Catalysed by porphobilinogen synthase: 107856090.
Step 5: Porphobilinogen <=> Hydroxymethylbilane. 4 Porphobilinogen + H2O <=> Hydroxymethylbilane + 4 Ammonia (R00084, EC 2.5.1.61). Catalysed by hydroxymethylbilane synthase: 107878895.
Step 6: Hydroxymethylbilane <=> Uroporphyrinogen III. Hydroxymethylbilane <=> Uroporphyrinogen III + H2O (R03165, EC 4.2.1.75). Catalysed by uroporphyrinogen-III synthase: 107867127.
Step 7: Uroporphyrinogen III <=> Coproporphyrinogen III. Uroporphyrinogen III <=> Coproporphyrinogen III + 4 CO2 (R03197, EC 4.1.1.37). Catalysed by uroporphyrinogen decarboxylase: 107845519, 107875768.
Step 8: Coproporphyrinogen III <=> Protoporphyrinogen IX. Coproporphyrinogen III + Oxygen <=> Protoporphyrinogen IX + 2 CO2 + 2 H2O (R03220, EC 1.3.3.3). Catalysed by coproporphyrinogen III oxidase: 107845388.
Step 9: Protoporphyrinogen IX <=> Protoporphyrin. Protoporphyrinogen IX + 3 Oxygen <=> Protoporphyrin + 3 Hydrogen peroxide (R03222, EC 1.3.3.4). Catalysed by protoporphyrinogen/coproporphyrinogen III oxidase: 107840071, 107868496.
Step 10: Protoporphyrin <=> Heme. Protoporphyrin + Fe2+ <=> Heme + 2 H+ (R00310, EC 4.98.1.1). Catalysed by protoporphyrin/coproporphyrin ferrochelatase: 107838934, 107870727, 107873068.

[Phylloquinone biosynthesis, chorismate (+ phytyl-PP) => phylloquinol (module M00932, complete in this genome)]
Step 1: Chorismate <=> Isochorismate (R01717, EC 5.4.4.2). Catalysed by menaquinone-specific isochorismate synthase: 107875943; isochorismate synthase / 2-succinyl-5-enolpyruvyl-6-hydroxy-3-cyclohexene-1-carboxylate synthase / 2-succinyl-6-hydroxy-2,4-cyclohexadiene-1-carboxylate synthase / o-succinylbenzoate synthase: 107870618.
Step 2: Isochorismate <=> 2-Succinyl-5-enolpyruvyl-6-hydroxy-3-cyclohexene-1-carboxylate. Isochorismate + 2-Oxoglutarate <=> 2-Succinyl-5-enolpyruvyl-6-hydroxy-3-cyclohexene-1-carboxylate + CO2 (R08165, EC 2.2.1.9). Catalysed by isochorismate synthase / 2-succinyl-5-enolpyruvyl-6-hydroxy-3-cyclohexene-1-carboxylate synthase / 2-succinyl-6-hydroxy-2,4-cyclohexadiene-1-carboxylate synthase / o-succinylbenzoate synthase: 107870618.
Step 3: 2-Succinyl-5-enolpyruvyl-6-hydroxy-3-cyclohexene-1-carboxylate <=> (1R,6R)-6-Hydroxy-2-succinylcyclohexa-2,4-diene-1-carboxylate. 2-Succinyl-5-enolpyruvyl-6-hydroxy-3-cyclohexene-1-carboxylate <=> (1R,6R)-6-Hydroxy-2-succinylcyclohexa-2,4-diene-1-carboxylate + Pyruvate (R08166, EC 4.2.99.20). Catalysed by isochorismate synthase / 2-succinyl-5-enolpyruvyl-6-hydroxy-3-cyclohexene-1-carboxylate synthase / 2-succinyl-6-hydroxy-2,4-cyclohexadiene-1-carboxylate synthase / o-succinylbenzoate synthase: 107870618.
Step 4: (1R,6R)-6-Hydroxy-2-succinylcyclohexa-2,4-diene-1-carboxylate <=> 2-Succinylbenzoate. 2-Succinylbenzoate + H2O <=> (1R,6R)-6-Hydroxy-2-succinylcyclohexa-2,4-diene-1-carboxylate (R04031, EC 4.2.1.113). Catalysed by isochorismate synthase / 2-succinyl-5-enolpyruvyl-6-hydroxy-3-cyclohexene-1-carboxylate synthase / 2-succinyl-6-hydroxy-2,4-cyclohexadiene-1-carboxylate synthase / o-succinylbenzoate synthase: 107870618.
Step 5: 2-Succinylbenzoate <=> 2-Succinylbenzoyl-CoA. ATP + 2-Succinylbenzoate + CoA <=> AMP + Diphosphate + 2-Succinylbenzoyl-CoA (R04030, EC 6.2.1.26). Catalysed by o-succinylbenzoate---CoA ligase: 107859040.
Step 6: 2-Succinylbenzoyl-CoA <=> 1,4-Dihydroxy-2-naphthoyl-CoA. 2-Succinylbenzoyl-CoA <=> 1,4-Dihydroxy-2-naphthoyl-CoA + H2O (R07263, EC 4.1.3.36). Catalysed by naphthoate synthase: 107845297.
Step 7: 1,4-Dihydroxy-2-naphthoyl-CoA <=> 1,4-Dihydroxy-2-naphthoate. 1,4-Dihydroxy-2-naphthoyl-CoA + H2O <=> 1,4-Dihydroxy-2-naphthoate + CoA (R07262, EC 3.1.2.28). Catalysed by 1,4-dihydroxy-2-naphthoyl-CoA hydrolase: 107859398, 107868340.
Step 8: 1,4-Dihydroxy-2-naphthoate => 2-Carboxy-1,4-naphthoquinone. Reaction R12254. No gene is listed for this step.
Step 9: 2-Carboxy-1,4-naphthoquinone + Phytyl diphosphate <=> 2-Phytyl-1,4-naphthoquinone. Phytyl diphosphate + 2-Carboxy-1,4-naphthoquinone <=> 2-Phytyl-1,4-naphthoquinone + Diphosphate + CO2 (R12255, EC 2.5.1.130). Catalysed by 2-carboxy-1,4-naphthoquinone phytyltransferase: 107840062.
Step 10: 2-Phytyl-1,4-naphthoquinone <=> Demethylphylloquinol. 2-Phytyl-1,4-naphthoquinone + NADPH + H+ <=> Demethylphylloquinol + NADP+ (R11061, EC 1.6.5.12). Catalysed by demethylphylloquinone reductase: 107868106.
Step 11: Demethylphylloquinol <=> Phylloquinol. Demethylphylloquinol + S-Adenosyl-L-methionine <=> Phylloquinol + S-Adenosyl-L-homocysteine (R04994, EC 2.1.1.329). Catalysed by demethylphylloquinol methyltransferase: 107863754.

[Riboflavin biosynthesis, plants and bacteria, GTP => riboflavin/FMN/FAD (module M00125, complete in this genome)]
Step 1: GTP <=> 2,5-Diamino-6-(5-phospho-D-ribosylamino)pyrimidin-4(3H)-one. GTP + 4 H2O <=> Formate + 2,5-Diamino-6-(5-phospho-D-ribosylamino)pyrimidin-4(3H)-one + 2 Orthophosphate (R00425, EC 3.5.4.25). Catalysed by 3,4-dihydroxy 2-butanone 4-phosphate synthase / GTP cyclohydrolase II: 107840068, 107848460, 107851380.
Step 2: 2,5-Diamino-6-(5-phospho-D-ribosylamino)pyrimidin-4(3H)-one <=> 5-Amino-6-(5'-phosphoribosylamino)uracil. 2,5-Diamino-6-(5-phospho-D-ribosylamino)pyrimidin-4(3H)-one + H2O <=> 5-Amino-6-(5'-phosphoribosylamino)uracil + Ammonia (R03459, EC 3.5.4.26). Catalysed by diaminohydroxyphosphoribosylaminopyrimidine deaminase / 5-amino-6-(5-phosphoribosylamino)uracil reductase: 107839175, 107863918.
Step 3: 5-Amino-6-(5'-phosphoribosylamino)uracil <=> 5-Amino-6-(5'-phospho-D-ribitylamino)uracil. 5-Amino-6-(5'-phospho-D-ribitylamino)uracil + NADP+ <=> 5-Amino-6-(5'-phosphoribosylamino)uracil + NADPH + H+ (R03458, EC 1.1.1.193). Catalysed by diaminohydroxyphosphoribosylaminopyrimidine deaminase / 5-amino-6-(5-phosphoribosylamino)uracil reductase: 107839175, 107863918.
Step 4: 5-Amino-6-(5'-phospho-D-ribitylamino)uracil <=> 5-Amino-6-(1-D-ribitylamino)uracil. 5-Amino-6-(5'-phospho-D-ribitylamino)uracil + H2O <=> 5-Amino-6-(1-D-ribitylamino)uracil + Orthophosphate (R07280, EC 3.1.3.104). Catalysed by FMN hydrolase / 5-amino-6-(5-phospho-D-ribitylamino)uracil phosphatase: 107871411, 124898825; 5-amino-6-(5-phospho-D-ribitylamino)uracil phosphatase: 107851784, 107865099.
Step 5: New starting compound: D-Ribulose 5-phosphate <=> L-3,4-Dihydroxybutan-2-one 4-phosphate. D-Ribulose 5-phosphate <=> L-3,4-Dihydroxybutan-2-one 4-phosphate + Formate (R07281, EC 4.1.99.12). Catalysed by 3,4-dihydroxy 2-butanone 4-phosphate synthase / GTP cyclohydrolase II: 107840068, 107848460, 107851380.
Step 6: 5-Amino-6-(1-D-ribitylamino)uracil + L-3,4-Dihydroxybutan-2-one 4-phosphate <=> 6,7-Dimethyl-8-(D-ribityl)lumazine. 5-Amino-6-(1-D-ribitylamino)uracil + L-3,4-Dihydroxybutan-2-one 4-phosphate <=> 6,7-Dimethyl-8-(D-ribityl)lumazine + 2 H2O + Orthophosphate (R04457, EC 2.5.1.78). Catalysed by 6,7-dimethyl-8-ribityllumazine synthase: 107847006, 107851524.
Step 7: 6,7-Dimethyl-8-(D-ribityl)lumazine <=> Riboflavin. 2 6,7-Dimethyl-8-(D-ribityl)lumazine <=> Riboflavin + 5-Amino-6-(1-D-ribitylamino)uracil (R00066, EC 2.5.1.9). Catalysed by riboflavin synthase: 107855039.
